Saccharomyces_cerevisiae_(baker's_yeast)_SEED_model (yw595/SEED): Phenylalanine metabolism
Organism: Saccharomyces cerevisiae
6 reactions and 5 genes.
The model file names no subsystems; reactions are grouped by the subsystem or pathway that their identifiers have in BiGG, VMH, KEGG or MetaCyc, so a group may be only a fragment of its pathway.

1. Phenylethylalcohol:NAD+ oxidoreductase (rxn01902_2), EC 1.1.1.90
   NAD + 2-phenylethanol <=> NADH + H+ + alpha-Tolualdehyde  (cytosol)
   Genes: ADH5 [YBR145W]

2. Phenylethylalcohol:NAD+ oxidoreductase (rxn01902_2), EC 1.1.1.90
   NAD + 2-phenylethanol <=> NADH + H+ + alpha-Tolualdehyde  (cytosol)
   Genes: ADH5 [YBR145W]

3. Phenylacetaldehyde:NAD+ oxidoreductase (rxn01840_2), EC 1.2.1.5
   H2O + NAD + alpha-Tolualdehyde <=> NADH + H+ + PACT  (cytosol)
   Genes: ALD2 [YMR170C]

4. 2-phenylacetamide amidohydrolase (rxn01843_2), EC 3.5.1.4
   H2O + H+ + 2-Phenylacetamide <=> NH3 + PACT  (cytosol)
   Genes: AMD2 [YDR242W]

5. L-Phenylalanine:2-oxoglutarate aminotransferase (rxn00493_2), EC 2.6.1.1, 2.6.1.9
   2-Oxoglutarate + L-Phenylalanine <=> L-Glutamate + Phenylpyruvate  (cytosol)
   Genes: ARO8 [YGL202W]

6. Phenylpyruvate carboxy-lyase (rxn01003_2), EC 4.1.1.43
   H+ + Phenylpyruvate => CO2 + alpha-Tolualdehyde  (cytosol)
   Genes: PDC1 [YLR044C]